AGORA2 Escherichia coli EC1869: Peptide metabolism
Organism: Escherichia coli EC1869
18 reactions and 11 genes.

1. Hydrolysis of L-alanyl-L-aspartate (ALAASP1c), EC 3.4.11.23
   L-alanyl-L-aspartate + Water <=> L-alanine + L-aspartate  (cytosol)
   Genes: (WP_001018194.1 or ECEC1869_RS23960) or ECEC1869_RS00465 or ECEC1869_RS09895 or ECEC1869_RS19825 or ECEC1869_RS23480 or (ECEC1869_RS29100 or ECEC1869_RS29105) or (WP_000133587.1 or ECEC1869_RS09255) or (ECEC1869_RS29105 or ECEC1869_RS29100 or ECEC1869_RS25145)

2. Hydrolysis of L-alanyl-L-glutamine (ALAGLN1c), EC 3.4.11.23
   L-alanyl-L-glutamine + Water <=> L-alanine + L-glutamine  (cytosol)
   Genes: (WP_001018194.1 or ECEC1869_RS23960) or ECEC1869_RS00465 or ECEC1869_RS09895 or ECEC1869_RS19825 or ECEC1869_RS23480 or (ECEC1869_RS29105 or ECEC1869_RS29100) or (WP_000133587.1 or ECEC1869_RS09255) or (ECEC1869_RS29105 or ECEC1869_RS29100 or ECEC1869_RS25145)

3. Hydrolysis of L-alanyl-L-glutamate (ALAGLU1c), EC 3.4.11.23
   L-alanyl-L-glutamate + Water <=> L-alanine + L-glutamate  (cytosol)
   Genes: (ECEC1869_RS23960 or WP_001018194.1) or ECEC1869_RS00465 or ECEC1869_RS09895 or ECEC1869_RS19825 or ECEC1869_RS23480 or (ECEC1869_RS29100 or ECEC1869_RS29105) or (WP_000133587.1 or ECEC1869_RS09255) or (ECEC1869_RS29105 or ECEC1869_RS29100 or ECEC1869_RS25145)

4. Hydrolysis of L-alanylglycine (ALAGLY1c), EC 3.4.11.23
   L-alanylglycine + Water <=> L-alanine + Glycine  (cytosol)
   Genes: (ECEC1869_RS23960 or WP_001018194.1) or ECEC1869_RS00465 or ECEC1869_RS09895 or ECEC1869_RS19825 or ECEC1869_RS23480 or (ECEC1869_RS29100 or ECEC1869_RS29105) or (WP_000133587.1 or ECEC1869_RS09255) or (ECEC1869_RS25145 or ECEC1869_RS29100 or ECEC1869_RS29105)

5. Hydrolysis of L-alanyl-L-histidine (ALAHIS1c), EC 3.4.11.23
   L-alanyl-L-histidine + Water <=> L-alanine + L-histidine  (cytosol)
   Genes: (WP_001018194.1 or ECEC1869_RS23960) or ECEC1869_RS00465 or ECEC1869_RS09895 or ECEC1869_RS19825 or ECEC1869_RS23480 or (ECEC1869_RS29105 or ECEC1869_RS29100) or (ECEC1869_RS09255 or WP_000133587.1) or (ECEC1869_RS25145 or ECEC1869_RS29100 or ECEC1869_RS29105)

6. Hydrolysis of L-alanyl-L-leucine (ALALEU1c), EC 3.4.11.23
   L-alanyl-L-leucine + Water <=> L-alanine + L-leucine  (cytosol)
   Genes: (ECEC1869_RS23960 or WP_001018194.1) or ECEC1869_RS00465 or ECEC1869_RS09895 or ECEC1869_RS19825 or ECEC1869_RS23480 or (ECEC1869_RS29105 or ECEC1869_RS29100) or (WP_000133587.1 or ECEC1869_RS09255) or (ECEC1869_RS25145 or ECEC1869_RS29100 or ECEC1869_RS29105)

7. Hydrolysis of L-alanyl-L-threonine (ALATHR1c), EC 3.4.11.23
   L-alanyl-L-threonine + Water <=> L-alanine + L-threonine  (cytosol)
   Genes: (ECEC1869_RS23960 or WP_001018194.1) or ECEC1869_RS00465 or ECEC1869_RS09895 or ECEC1869_RS19825 or ECEC1869_RS23480 or (ECEC1869_RS29105 or ECEC1869_RS29100) or (WP_000133587.1 or ECEC1869_RS09255) or (ECEC1869_RS29100 or ECEC1869_RS25145 or ECEC1869_RS29105)

8. Hydrolysis of L-methionyl-L-alanine (METALA1c), EC 3.4.11.23
   Water + L-methionyl-L-alanine <=> L-alanine + L-methionine  (cytosol)
   Genes: (WP_001018194.1 or ECEC1869_RS23960) or ECEC1869_RS00465 or ECEC1869_RS09895 or ECEC1869_RS19825 or ECEC1869_RS23480 or (ECEC1869_RS29105 or ECEC1869_RS29100) or (ECEC1869_RS09255 or WP_000133587.1) or (ECEC1869_RS29100 or ECEC1869_RS25145 or ECEC1869_RS29105)

9. Hydrolysis of Glycyl-L-methionine (GLYMET1c), EC 3.4.11.23
   Glycyl-L-methionine + Water <=> Glycine + L-methionine  (cytosol)
   Genes: (WP_001018194.1 or ECEC1869_RS23960) or ECEC1869_RS00465 or ECEC1869_RS09895 or ECEC1869_RS19825 or ECEC1869_RS23480 or (ECEC1869_RS29100 or ECEC1869_RS29105) or (WP_000133587.1 or ECEC1869_RS09255) or (ECEC1869_RS25145 or ECEC1869_RS29100 or ECEC1869_RS29105)

10. Hydrolysis of Glycyl-L-asparagine (GLYASN1c), EC 3.4.11.23
   Glycyl-L-asparagine + Water <=> L-asparagine + Glycine  (cytosol)
   Genes: (ECEC1869_RS23960 or WP_001018194.1) or ECEC1869_RS00465 or ECEC1869_RS09895 or ECEC1869_RS19825 or ECEC1869_RS23480 or (ECEC1869_RS29100 or ECEC1869_RS29105) or (ECEC1869_RS09255 or WP_000133587.1) or (ECEC1869_RS29105 or ECEC1869_RS29100 or ECEC1869_RS25145)

11. Hydrolysis of Glycyl-L-aspartate (GLYASP1c), EC 3.4.11.23
   Glycyl-L-aspartate + Water <=> L-aspartate + Glycine  (cytosol)
   Genes: (WP_001018194.1 or ECEC1869_RS23960) or ECEC1869_RS00465 or ECEC1869_RS09895 or ECEC1869_RS19825 or ECEC1869_RS23480 or (ECEC1869_RS29100 or ECEC1869_RS29105) or (ECEC1869_RS09255 or WP_000133587.1) or (ECEC1869_RS29105 or ECEC1869_RS29100 or ECEC1869_RS25145)

12. Hydrolysis of Glycyl-L-glutamine (GLYGLN1c), EC 3.4.11.23
   Glycyl-L-glutamine + Water <=> L-glutamine + Glycine  (cytosol)
   Genes: (ECEC1869_RS23960 or WP_001018194.1) or ECEC1869_RS00465 or ECEC1869_RS09895 or ECEC1869_RS19825 or ECEC1869_RS23480 or (ECEC1869_RS29105 or ECEC1869_RS29100) or (ECEC1869_RS09255 or WP_000133587.1) or (ECEC1869_RS29105 or ECEC1869_RS29100 or ECEC1869_RS25145)

13. Hydrolysis of Glycyl-L-glutamate (GLYGLU1c), EC 3.4.11.23
   Glycyl-L-glutamate + Water <=> L-glutamate + Glycine  (cytosol)
   Genes: (ECEC1869_RS23960 or WP_001018194.1) or ECEC1869_RS00465 or ECEC1869_RS09895 or ECEC1869_RS19825 or ECEC1869_RS23480 or (ECEC1869_RS29100 or ECEC1869_RS29105) or (WP_000133587.1 or ECEC1869_RS09255) or (ECEC1869_RS29100 or ECEC1869_RS25145 or ECEC1869_RS29105)

14. Hydrolysis of Glycylleucine (GLYLEUHYDROc), EC 3.4.11.2
   Glycylleucine + Water <=> Glycine + L-leucine  (cytosol)
   Genes: (WP_001018194.1 or ECEC1869_RS23960) or ECEC1869_RS00465 or ECEC1869_RS09895 or ECEC1869_RS19825 or ECEC1869_RS23480 or (ECEC1869_RS29105 or ECEC1869_RS29100) or (WP_000133587.1 or ECEC1869_RS09255) or (ECEC1869_RS29100 or ECEC1869_RS25145 or ECEC1869_RS29105)

15. Hydrolysis of Glycylphenylalanine (GLYPHEHYc), EC 3.4.11.2
   Glycylphenylalanine + Water <=> Glycine + L-phenylalanine  (cytosol)
   Genes: (ECEC1869_RS23960 or WP_001018194.1) or ECEC1869_RS00465 or ECEC1869_RS09895 or ECEC1869_RS19825 or ECEC1869_RS23480 or (ECEC1869_RS29105 or ECEC1869_RS29100) or (WP_000133587.1 or ECEC1869_RS09255) or (ECEC1869_RS29100 or ECEC1869_RS25145 or ECEC1869_RS29105)

16. Hydrolysis of Prolylglycine (GLYPROPRO1c), EC 3.4.13.18
   Glycylproline + Water <=> Glycine + L-proline  (cytosol)
   Genes: (ECEC1869_RS23960 or WP_001018194.1) or ECEC1869_RS00465 or ECEC1869_RS09895 or ECEC1869_RS19825 or ECEC1869_RS23480 or (ECEC1869_RS29105 or ECEC1869_RS29100) or (WP_000133587.1 or ECEC1869_RS09255) or (ECEC1869_RS25145 or ECEC1869_RS29100 or ECEC1869_RS29105)

17. Hydrolysis of Glycyl-L-tyrosine (GLYTYR1c), EC 3.4.11.23
   Glycyl-L-tyrosine + Water <=> Glycine + L-tyrosine  (cytosol)
   Genes: (WP_001018194.1 or ECEC1869_RS23960) or ECEC1869_RS00465 or ECEC1869_RS09895 or ECEC1869_RS19825 or ECEC1869_RS23480 or (ECEC1869_RS29105 or ECEC1869_RS29100) or (WP_000133587.1 or ECEC1869_RS09255) or (ECEC1869_RS29105 or ECEC1869_RS25145 or ECEC1869_RS29100)

18. Gly-Cys aminopeptidase (AMPTASEGC)
   Gly-Cys + Water => L-cysteine + Glycine  (cytosol)
   Genes: (ECEC1869_RS23960 or WP_001018194.1) or ECEC1869_RS00465 or ECEC1869_RS09895 or ECEC1869_RS19825 or ECEC1869_RS23480 or (ECEC1869_RS29100 or ECEC1869_RS29105) or (ECEC1869_RS09255 or WP_000133587.1) or (ECEC1869_RS29100 or ECEC1869_RS25145 or ECEC1869_RS29105)

Genes: WP_001018194.1, ECEC1869_RS23960, ECEC1869_RS00465, ECEC1869_RS09895, ECEC1869_RS19825, ECEC1869_RS23480, ECEC1869_RS29100, ECEC1869_RS29105, WP_000133587.1, ECEC1869_RS09255, ECEC1869_RS25145